One subsystem of AGORA2 Aeromonas dhakensis 277, a genome-scale metabolic model of Aeromonas dhakensis 277, version 2.01: 14 reactions and 27 genes.

reaction | equation | compartment | EC | gene rule | PMID
(5-Glutamyl)-peptide:amino-acid 5-glutamyltransferase | L-3-Cyanoalanine + L-glutamate + proton ⇌ gamma-Glutamyl-beta-cyanoalanine + Water | cytosol | 2.3.2.2 | F883_RS0101780 | -
(5-Glutamyl)-peptide:amino-acid 5-glutamyltransferase | L-3-Cyanoalanine + L-glutamate + 2 proton → gamma-Glutamyl-3-aminopropiononitrile + Carbon dioxide + Water | cytosol | 2.3.2.2 | F883_RS0101780 | -
(5-L-Glutamyl)-L-amino-acid 5-glutamyltransferase (cyclizing) | L-gamma-Glutamyl-L-amino acid ⇌ 5-oxoprolinate + L-2-Amino acid | cytosol | - | WP_017787133.1 | -
Alanyl Aminopeptidase (Cys-Gly) | L-cysteinylglycine + Water → L-cysteine + Glycine | cytosol | 3.4.11.1, 3.4.11.2, 3.4.11.23, 3.4.13.-, 3.4.13.18 | F883_RS0113885 or F883_RS0116880 or F883_RS0116170 or F883_RS0119080 or (F883_RS0108700 or F883_RS0108705) or F883_RS0104175 | -
Gamma-Glutamylcysteine Synthetase | ATP + L-cysteine + L-glutamate → ADP + gamma-L-Glutamyl-L-cysteine + proton + hydrogenphosphate | cytosol | 6.3.2.2 | WP_017787530.1 or F883_RS0111430 | -
Glutathione Synthetase | ATP + gamma-L-Glutamyl-L-cysteine + Glycine → ADP + Reduced glutathione + proton + hydrogenphosphate | cytosol | 6.3.2.3 | F883_RS0119995 or F883_RS0102200 | -
glutathione:NADP+ oxidoreductase (CoA-acylating) | Coenzyme A + Reduced glutathione + Nicotinamide adenine dinucleotide phosphate ⇌ CoA-glutathione + Nicotinamide adenine dinucleotide phosphate - reduced | cytosol | - | WP_017786665.1 or WP_017787101.1 | -
Glutathione: 15-HPETE oxidoreductase | 15(S)-HPETE(1-) + 2 Reduced glutathione ⇌ Oxidized glutathione + Water + (15S)-15-Hydroxy-5,8,11-cis-13-trans-eicosatetraenoate | cytosol | - | WP_017782231.1 or WP_005302916.1 or WP_017788309.1 or F883_RS0110985 or F883_RS0118650 | -
glutathione disulfide reductase | 2 Reduced glutathione + Nicotinamide adenine dinucleotide phosphate ⇌ Oxidized glutathione + proton + Nicotinamide adenine dinucleotide phosphate - reduced | cytosol | 1.8.1.7 | F883_RS0114500 | -
Glutathione Peroxidase | 2 Reduced glutathione + Hydrogen peroxide → Oxidized glutathione + 2 Water | cytosol | 1.11.1.9 | (F883_RS0110985 or WP_017788309.1 or F883_RS0118650 or WP_017782231.1 or WP_005302916.1) or (F883_RS0110985 or WP_017788309.1 or F883_RS0118650 or WP_017782231.1 or WP_005302916.1) | -
Glutathione:poly(4-glutamyl-cysteinyl)glycine 4-glutamylcysteinyltransferase | (gamma-Glutamylcysteine)n-glycine + Reduced glutathione ⇌ [Glu(-Cys)]n+1-Gly + Glycine | cytosol | - | WP_017786376.1 | -
(5-L-Glutamyl)-L-Amino-Acid 5-Glutamyltransferase (Cyclizing) | gamma-L-Glutamyl-L-cysteine → 5-oxoprolinate + L-cysteine | cytosol | 2.3.2.4 | WP_017787133.1 | -
Gamma-glutamyltransferase | L-cysteinylglycine + L-glutamate → Reduced glutathione + Water | cytosol | 2.3.2.2 | F883_RS0101780 | -
trypanothione:hydroperoxide oxidoreductase | N1,N8-Bis(glutathionyl)spermidine + Hydroperoxide ⇌ Water + ROH + Trypanothione disulfide | cytosol | - | WP_026141835.1 or WP_017788539.1 or WP_017788181.1 or WP_017787659.1 or WP_005299724.1 | -

Subsystem: Glutathione metabolism